De Novo Triacylglycerol Biosynthesis TG(18:0/18:3(6Z,9Z,12Z)/22:0) (SMP0074648, PW075664)

Organism: Bos taurus
Category: Metabolic

Summary:
A triglyceride (TG, triacylglycerol, TAG, or triacylglyceride) is an ester derived from glycerol and three fatty acids. Triglycerides are the main constituents of body fat in humans and other animals, as well as vegetable fat. They are also present in the blood to enable the bidirectional transference of adipose fat and blood glucose from the liver, and are a major component of human skin oils (Wikipedia). De novo biosynthesis of triglycerides is also known as the phosphatidic acid pathway, and it is mainly associated with the liver and adipose tissue. All membrane-localized enzymes are coloured dark green in the image. First, dihydroxyacetone phosphate (or glycerone phosphate) from glycolysis is used by the cytosolic enzyme glycerol-3-phosphate dehydrogenase [NAD(+)] to synthesize sn-glycerol 3-phosphate. Second, the mitochondrial outer membrane enzyme glycerol-3-phosphate acyltransferase esterifies an acyl-group to the sn-1 position of sn-glycerol 3-phosphate to form 1-acyl-sn-glycerol 3-phosphate (lysophosphatidic acid or LPA). The next three steps are localized to the endoplasmic reticulum membrane. The enzyme 1-acyl-sn-glycerol-3-phosphate acyltransferase converts LPA into phosphatidic acid (1,2-diacyl-sn-glycerol 3-phosphate) by esterifying an acyl-group to the sn-2 position of the glycerol backbone. Next, magnesium-dependent phosphatidate phosphatase catalyzes the conversion of phosphatidic acid into diacylglycerol. Last, the enzyme diacylglycerol O-acyltransferase synthesizes triacylglycerol from diacylglycerol and a fatty acyl-CoA.

Proteins:
Glycerol-3-phosphate dehydrogenase [NAD(+)], cytoplasmic (GPD1, Q5EA88); Dihydroxyacetone phosphate acyltransferase (GNPAT, A4IF87); Lipin 1 (LPIN1, E1BPE8); Diacylglycerol O-acyltransferase 1 (DGAT1, Q8MK44); 1-acyl-sn-glycerol-3-phosphate acyltransferase alpha (AGPAT1, Q95JH2)

Metabolites:
Coenzyme A; DG(18:0/18:3(6Z,9Z,12Z)/0:0); Dihydroxyacetone phosphate; Docosanoyl-CoA; Glycerol 3-phosphate; Hydrogen Ion; LPA(18:0/0:0); NAD; NADH; PA(18:0/18:3(6Z,9Z,12Z)); Phosphate; Stearoyl-CoA; TG(18:0/18:3(6Z,9Z,12Z)/22:0); Water; gamma-Linolenoyl-CoA

Steps:
1. NADH + Dihydroxyacetone phosphate + Hydrogen Ion => NAD + Glycerol 3-phosphate; catalysed by Glycerol-3-phosphate dehydrogenase [NAD(+)], cytoplasmic (GPD1)
2. Stearoyl-CoA + Glycerol 3-phosphate => Coenzyme A + LPA(18:0/0:0); catalysed by Dihydroxyacetone phosphate acyltransferase (GNPAT)
3. Transport: LPA(18:0/0:0) [Mitochondrial Outer Membrane] => LPA(18:0/0:0) [Endoplasmic Reticulum Membrane]
4. LPA(18:0/0:0) + gamma-Linolenoyl-CoA => Coenzyme A + PA(18:0/18:3(6Z,9Z,12Z)); catalysed by 1-acyl-sn-glycerol-3-phosphate acyltransferase alpha (AGPAT1)
5. PA(18:0/18:3(6Z,9Z,12Z)) + Water => DG(18:0/18:3(6Z,9Z,12Z)/0:0) + Phosphate; catalysed by Lipin 1 (LPIN1)
6. DG(18:0/18:3(6Z,9Z,12Z)/0:0) + Docosanoyl-CoA => Coenzyme A + TG(18:0/18:3(6Z,9Z,12Z)/22:0); catalysed by Diacylglycerol O-acyltransferase 1 (DGAT1)

Linked pathways:
Glycolysis via Dihydroxyacetone phosphate